Metabolic pathways - Streptomyces niveus (part 1 of 8)
KEGG pathway snw01100
Organism: Streptomyces niveus (Prokaryotes > Bacteria > Actinomycetota > Streptomyces)
Derived from the reference map by orthology, which does not show that the pathway is active here.
Class: Pathway map

beta-Oxidation (module M00087, complete in this genome)
1) Palmitoyl-CoA <=> trans-Hexadec-2-enoyl-CoA. Palmitoyl-CoA + FAD <=> trans-Hexadec-2-enoyl-CoA + FADH2 (R01279, EC 1.3.8.7, 1.3.8.8). Catalysed by acyl-CoA dehydrogenase: BBN63_28070; long-chain-acyl-CoA dehydrogenase: BBN63_22870.
2) trans-Hexadec-2-enoyl-CoA <=> (S)-3-Hydroxyhexadecanoyl-CoA. (S)-3-Hydroxyhexadecanoyl-CoA <=> trans-Hexadec-2-enoyl-CoA + H2O (R04738, EC 4.2.1.17). Catalysed by enoyl-CoA hydratase: BBN63_09515; 3-hydroxyacyl-CoA dehydrogenase / enoyl-CoA hydratase / 3-hydroxybutyryl-CoA epimerase: BBN63_04605.
3) (S)-3-Hydroxyhexadecanoyl-CoA <=> 3-Oxopalmitoyl-CoA. (S)-3-Hydroxyhexadecanoyl-CoA + NAD+ <=> 3-Oxopalmitoyl-CoA + NADH + H+ (R04737, EC 1.1.1.35). Catalysed by 3-hydroxyacyl-CoA dehydrogenase / enoyl-CoA hydratase / 3-hydroxybutyryl-CoA epimerase: BBN63_04605.
4) 3-Oxopalmitoyl-CoA <=> Tetradecanoyl-CoA + Acetyl-CoA. Tetradecanoyl-CoA + Acetyl-CoA <=> CoA + 3-Oxopalmitoyl-CoA (R03991, EC 2.3.1.16). Catalysed by acetyl-CoA acyltransferase: BBN63_06640.
5) Tetradecanoyl-CoA <=> trans-Tetradec-2-enoyl-CoA. Tetradecanoyl-CoA + FAD <=> trans-Tetradec-2-enoyl-CoA + FADH2 (R03990, EC 1.3.8.7, 1.3.8.8). Catalysed by acyl-CoA dehydrogenase: BBN63_28070; long-chain-acyl-CoA dehydrogenase: BBN63_22870.
6) trans-Tetradec-2-enoyl-CoA <=> (S)-3-Hydroxytetradecanoyl-CoA. (S)-3-Hydroxytetradecanoyl-CoA <=> trans-Tetradec-2-enoyl-CoA + H2O (R04740, EC 4.2.1.17). Catalysed by enoyl-CoA hydratase: BBN63_09515; 3-hydroxyacyl-CoA dehydrogenase / enoyl-CoA hydratase / 3-hydroxybutyryl-CoA epimerase: BBN63_04605.
7) (S)-3-Hydroxytetradecanoyl-CoA <=> 3-Oxotetradecanoyl-CoA. (S)-3-Hydroxytetradecanoyl-CoA + NAD+ <=> 3-Oxotetradecanoyl-CoA + NADH (R04739, EC 1.1.1.35). Catalysed by 3-hydroxyacyl-CoA dehydrogenase / enoyl-CoA hydratase / 3-hydroxybutyryl-CoA epimerase: BBN63_04605.
8) 3-Oxotetradecanoyl-CoA <=> Lauroyl-CoA + Acetyl-CoA. Lauroyl-CoA + Acetyl-CoA <=> CoA + 3-Oxotetradecanoyl-CoA (R03858, EC 2.3.1.16). Catalysed by acetyl-CoA acyltransferase: BBN63_06640.
9) Lauroyl-CoA <=> 2-trans-Dodecenoyl-CoA. Lauroyl-CoA + FAD <=> 2-trans-Dodecenoyl-CoA + FADH2 (R03857, EC 1.3.8.7, 1.3.8.8). Catalysed by acyl-CoA dehydrogenase: BBN63_28070; long-chain-acyl-CoA dehydrogenase: BBN63_22870.
10) 2-trans-Dodecenoyl-CoA <=> (S)-3-Hydroxydodecanoyl-CoA. (S)-3-Hydroxydodecanoyl-CoA <=> 2-trans-Dodecenoyl-CoA + H2O (R04170, EC 4.2.1.17). Catalysed by enoyl-CoA hydratase: BBN63_09515; 3-hydroxyacyl-CoA dehydrogenase / enoyl-CoA hydratase / 3-hydroxybutyryl-CoA epimerase: BBN63_04605.
11) (S)-3-Hydroxydodecanoyl-CoA <=> 3-Oxododecanoyl-CoA. (S)-3-Hydroxydodecanoyl-CoA + NAD+ <=> 3-Oxododecanoyl-CoA + NADH + H+ (R04741, EC 1.1.1.35). Catalysed by 3-hydroxyacyl-CoA dehydrogenase / enoyl-CoA hydratase / 3-hydroxybutyryl-CoA epimerase: BBN63_04605.
12) 3-Oxododecanoyl-CoA <=> Decanoyl-CoA + Acetyl-CoA. Decanoyl-CoA + Acetyl-CoA <=> CoA + 3-Oxododecanoyl-CoA (R04742, EC 2.3.1.16). Catalysed by acetyl-CoA acyltransferase: BBN63_06640.
13) Decanoyl-CoA <=> trans-Dec-2-enoyl-CoA. Decanoyl-CoA + FAD <=> trans-Dec-2-enoyl-CoA + FADH2 (R04754, EC 1.3.8.7, 1.3.8.8). Catalysed by acyl-CoA dehydrogenase: BBN63_28070; long-chain-acyl-CoA dehydrogenase: BBN63_22870.
14) trans-Dec-2-enoyl-CoA <=> (S)-Hydroxydecanoyl-CoA. (S)-Hydroxydecanoyl-CoA <=> trans-Dec-2-enoyl-CoA + H2O (R04744, EC 4.2.1.17). Catalysed by enoyl-CoA hydratase: BBN63_09515; 3-hydroxyacyl-CoA dehydrogenase / enoyl-CoA hydratase / 3-hydroxybutyryl-CoA epimerase: BBN63_04605.
15) (S)-Hydroxydecanoyl-CoA <=> 3-Oxodecanoyl-CoA. Reaction R04743. No gene is listed for this step.
16) 3-Oxodecanoyl-CoA <=> Octanoyl-CoA + Acetyl-CoA. Octanoyl-CoA + Acetyl-CoA <=> CoA + 3-Oxodecanoyl-CoA (R03778, EC 2.3.1.16). Catalysed by acetyl-CoA acyltransferase: BBN63_06640.
17) Octanoyl-CoA <=> trans-Oct-2-enoyl-CoA. Octanoyl-CoA + FAD <=> trans-Oct-2-enoyl-CoA + FADH2 (R03777, EC 1.3.8.7, 1.3.8.8). Catalysed by acyl-CoA dehydrogenase: BBN63_28070; long-chain-acyl-CoA dehydrogenase: BBN63_22870.
18) trans-Oct-2-enoyl-CoA <=> (S)-3-Hydroxyoctanoyl-CoA. (S)-3-Hydroxyoctanoyl-CoA <=> trans-Oct-2-enoyl-CoA + H2O (R04746, EC 4.2.1.17). Catalysed by enoyl-CoA hydratase: BBN63_09515; 3-hydroxyacyl-CoA dehydrogenase / enoyl-CoA hydratase / 3-hydroxybutyryl-CoA epimerase: BBN63_04605.
19) (S)-3-Hydroxyoctanoyl-CoA <=> 3-Oxooctanoyl-CoA. (S)-3-Hydroxyoctanoyl-CoA + NAD+ <=> 3-Oxooctanoyl-CoA + NADH + H+ (R04745, EC 1.1.1.35). Catalysed by 3-hydroxyacyl-CoA dehydrogenase / enoyl-CoA hydratase / 3-hydroxybutyryl-CoA epimerase: BBN63_04605.
20) 3-Oxooctanoyl-CoA <=> Hexanoyl-CoA + Acetyl-CoA. Hexanoyl-CoA + Acetyl-CoA <=> CoA + 3-Oxooctanoyl-CoA (R04747, EC 2.3.1.16). Catalysed by acetyl-CoA acyltransferase: BBN63_06640.
21) Hexanoyl-CoA <=> trans-Hex-2-enoyl-CoA. Hexanoyl-CoA + FAD <=> trans-Hex-2-enoyl-CoA + FADH2 (R04751, EC 1.3.8.7, 1.3.8.8). Catalysed by acyl-CoA dehydrogenase: BBN63_28070; long-chain-acyl-CoA dehydrogenase: BBN63_22870.
22) trans-Hex-2-enoyl-CoA <=> (S)-Hydroxyhexanoyl-CoA. (S)-Hydroxyhexanoyl-CoA <=> trans-Hex-2-enoyl-CoA + H2O (R04749, EC 4.2.1.17). Catalysed by enoyl-CoA hydratase: BBN63_09515; 3-hydroxyacyl-CoA dehydrogenase / enoyl-CoA hydratase / 3-hydroxybutyryl-CoA epimerase: BBN63_04605.
23) (S)-Hydroxyhexanoyl-CoA <=> 3-Oxohexanoyl-CoA. (S)-Hydroxyhexanoyl-CoA + NAD+ <=> 3-Oxohexanoyl-CoA + NADH + H+ (R04748, EC 1.1.1.35). Catalysed by 3-hydroxyacyl-CoA dehydrogenase / enoyl-CoA hydratase / 3-hydroxybutyryl-CoA epimerase: BBN63_04605.
24) 3-Oxohexanoyl-CoA <=> Butanoyl-CoA + Acetyl-CoA. Acetyl-CoA + Butanoyl-CoA <=> CoA + 3-Oxohexanoyl-CoA (R01177, EC 2.3.1.16, 2.3.1.9). Catalysed by acetyl-CoA C-acetyltransferase: BBN63_04610, BBN63_09855, BBN63_21230; acetyl-CoA acyltransferase: BBN63_06640.
25) Butanoyl-CoA <=> Crotonoyl-CoA. Butanoyl-CoA + FAD <=> FADH2 + Crotonoyl-CoA (R01175, EC 1.3.8.7). Catalysed by acyl-CoA dehydrogenase: BBN63_28070.
26) Crotonoyl-CoA <=> (S)-3-Hydroxybutanoyl-CoA. (S)-3-Hydroxybutanoyl-CoA <=> Crotonoyl-CoA + H2O (R03026, EC 4.2.1.17). Catalysed by enoyl-CoA hydratase: BBN63_09515; 3-hydroxyacyl-CoA dehydrogenase / enoyl-CoA hydratase / 3-hydroxybutyryl-CoA epimerase: BBN63_04605.
27) (S)-3-Hydroxybutanoyl-CoA <=> Acetoacetyl-CoA. (S)-3-Hydroxybutanoyl-CoA + NAD+ <=> Acetoacetyl-CoA + NADH + H+ (R01975, EC 1.1.1.35). Catalysed by 3-hydroxyacyl-CoA dehydrogenase / enoyl-CoA hydratase / 3-hydroxybutyryl-CoA epimerase: BBN63_04605.
28) Acetoacetyl-CoA <=> Acetyl-CoA. 2 Acetyl-CoA <=> CoA + Acetoacetyl-CoA (R00238, EC 2.3.1.16, 2.3.1.9). Catalysed by acetyl-CoA C-acetyltransferase: BBN63_04610, BBN63_09855, BBN63_21230; acetyl-CoA acyltransferase: BBN63_06640.

Citrate cycle (TCA cycle, Krebs cycle) (module M00009, complete in this genome)
1) Acetyl-CoA + Oxaloacetate <=> Citrate. Citrate + CoA <=> Acetyl-CoA + H2O + Oxaloacetate (R00351, EC 2.3.3.1). Catalysed by citrate synthase: BBN63_19445, BBN63_23020.
2) Citrate <=> Isocitrate. Citrate <=> cis-Aconitate + H2O (R01325, EC 4.2.1.3). Catalysed by aconitate hydratase A / 2-methylisocitrate dehydratase: BBN63_06715. Then: Isocitrate <=> cis-Aconitate + H2O (R01900, EC 4.2.1.3). Catalysed by aconitate hydratase A / 2-methylisocitrate dehydratase: BBN63_06715. Alternatively: Citrate <=> Isocitrate (R01324, EC 4.2.1.3). Catalysed by aconitate hydratase A / 2-methylisocitrate dehydratase: BBN63_06715.
3) Isocitrate <=> 2-Oxoglutarate. Isocitrate + NADP+ <=> Oxalosuccinate + NADPH + H+ (R01899, EC 1.1.1.42). Catalysed by isocitrate dehydrogenase: BBN63_28880. Then: Oxalosuccinate <=> 2-Oxoglutarate + CO2 (R00268, EC 1.1.1.42). Catalysed by isocitrate dehydrogenase: BBN63_28880. Alternatively: Isocitrate + NADP+ <=> 2-Oxoglutarate + CO2 + NADPH + H+ (R00267, EC 1.1.1.42). Catalysed by isocitrate dehydrogenase: BBN63_28880.
4) 2-Oxoglutarate + Enzyme N6-(lipoyl)lysine => [Dihydrolipoyllysine-residue succinyltransferase] S-succinyldihydrolipoyllysine. 2-Oxoglutarate + Thiamin diphosphate <=> 3-Carboxy-1-hydroxypropyl-ThPP + CO2 (R00621, EC 1.2.4.2). Catalysed by multifunctional 2-oxoglutarate metabolism enzyme: kgd (BBN63_10300). Then: 3-Carboxy-1-hydroxypropyl-ThPP + Enzyme N6-(lipoyl)lysine <=> [Dihydrolipoyllysine-residue succinyltransferase] S-succinyldihydrolipoyllysine + Thiamin diphosphate (R03316, EC 1.2.4.2). Catalysed by multifunctional 2-oxoglutarate metabolism enzyme: kgd. Alternatively: 2-Oxoglutarate + Enzyme N6-(lipoyl)lysine <=> [Dihydrolipoyllysine-residue succinyltransferase] S-succinyldihydrolipoyllysine + CO2 (R01700, EC 1.2.4.2). Catalysed by multifunctional 2-oxoglutarate metabolism enzyme: kgd.
5) [Dihydrolipoyllysine-residue succinyltransferase] S-succinyldihydrolipoyllysine => Succinyl-CoA + Enzyme N6-(dihydrolipoyl)lysine. Succinyl-CoA + Enzyme N6-(dihydrolipoyl)lysine <=> CoA + [Dihydrolipoyllysine-residue succinyltransferase] S-succinyldihydrolipoyllysine (R02570, EC 2.3.1.61). Catalysed by multifunctional 2-oxoglutarate metabolism enzyme: kgd.
6) Enzyme N6-(dihydrolipoyl)lysine <=> Enzyme N6-(lipoyl)lysine. Enzyme N6-(dihydrolipoyl)lysine + NAD+ <=> Enzyme N6-(lipoyl)lysine + NADH + H+ (R07618, EC 1.8.1.4). Catalysed by dihydrolipoyl dehydrogenase: BBN63_25720.
Alternative to steps 4-5: 2-Oxoglutarate <=> Succinyl-CoA. 2 Reduced ferredoxin + Succinyl-CoA + CO2 + 2 H+ <=> 2 Oxidized ferredoxin + 2-Oxoglutarate + CoA (R01197, EC 1.2.7.11, 1.2.7.3). Catalysed by 2-oxoglutarate/2-oxoacid ferredoxin oxidoreductase subunit alpha: BBN63_13300, BBN63_24970; 2-oxoglutarate/2-oxoacid ferredoxin oxidoreductase subunit beta: BBN63_13305, BBN63_24965.
7) Succinyl-CoA <=> Succinate. ATP + Succinate + CoA <=> ADP + Orthophosphate + Succinyl-CoA (R00405, EC 6.2.1.5). Catalysed by succinyl-CoA synthetase alpha subunit: BBN63_04960, BBN63_12395; succinyl-CoA synthetase beta subunit: BBN63_04965, BBN63_12400.
8) Succinate <=> Fumarate. Quinone + Succinate <=> Hydroquinone + Fumarate (R02164, EC 1.3.5.1). Catalysed by succinate dehydrogenase flavoprotein subunit: sdhA (BBN63_03485), BBN63_11175, BBN63_12145; succinate dehydrogenase iron-sulfur subunit: BBN63_03480, BBN63_11180, BBN63_12150; succinate dehydrogenase cytochrome b subunit: BBN63_03490, BBN63_12135; succinate dehydrogenase membrane anchor subunit: BBN63_12140.
9) Fumarate <=> (S)-Malate. (S)-Malate <=> Fumarate + H2O (R01082, EC 4.2.1.2). Catalysed by fumarate hydratase, class I: BBN63_11335; fumarate hydratase, class II: aspA (BBN63_11345).
10) (S)-Malate <=> Oxaloacetate. (S)-Malate + NAD+ <=> Oxaloacetate + NADH + H+ (R00342, EC 1.1.1.37). Catalysed by malate dehydrogenase: BBN63_12330.

Pentose phosphate pathway (Pentose phosphate cycle) (module M00004, complete in this genome)
1) beta-D-Glucose 6-phosphate <=> D-Glucono-1,5-lactone 6-phosphate. beta-D-Glucose 6-phosphate + NADP+ <=> D-Glucono-1,5-lactone 6-phosphate + NADPH + H+ (R02736, EC 1.1.1.363, 1.1.1.49). Catalysed by glucose-6-phosphate 1-dehydrogenase: BBN63_26905. Alternatively: beta-D-Glucose 6-phosphate + NAD+ <=> D-Glucono-1,5-lactone 6-phosphate + NADH + H+ (R10907, EC 1.1.1.363). Catalysed by glucose-6-phosphate 1-dehydrogenase: BBN63_26905.
2) D-Glucono-1,5-lactone 6-phosphate <=> 6-Phospho-D-gluconate. D-Glucono-1,5-lactone 6-phosphate + H2O <=> 6-Phospho-D-gluconate (R02035, EC 3.1.1.31). Catalysed by 6-phosphogluconolactonase: BBN63_26895; 6-phosphogluconolactonase: BBN63_33840.
3) 6-Phospho-D-gluconate <=> D-Ribulose 5-phosphate. 6-Phospho-D-gluconate + NADP+ <=> D-Ribulose 5-phosphate + CO2 + NADPH + H+ (R01528, EC 1.1.1.44). Catalysed by 6-phosphogluconate dehydrogenase: BBN63_03775, BBN63_16735. Alternatively: 6-Phospho-D-gluconate + NAD+ <=> D-Ribulose 5-phosphate + CO2 + NADH + H+ (R10221, EC 1.1.1.343). Catalysed by 6-phosphogluconate dehydrogenase: BBN63_03775, BBN63_16735.
4) D-Ribulose 5-phosphate <=> D-Xylulose 5-phosphate (R01529, EC 5.1.3.1). Catalysed by ribulose-phosphate 3-epimerase: BBN63_29405.
5) From the product of step 3: D-Ribulose 5-phosphate <=> D-Ribose 5-phosphate. D-Ribose 5-phosphate <=> D-Ribulose 5-phosphate (R01056, EC 5.3.1.6). Catalysed by ribose 5-phosphate isomerase B: BBN63_23450, BBN63_33775.
6) D-Ribose 5-phosphate + D-Xylulose 5-phosphate <=> Sedoheptulose 7-phosphate + D-Glyceraldehyde 3-phosphate. Sedoheptulose 7-phosphate + D-Glyceraldehyde 3-phosphate <=> D-Ribose 5-phosphate + D-Xylulose 5-phosphate (R01641, EC 2.2.1.1). Catalysed by transketolase: BBN63_05185, BBN63_26915.
7) Sedoheptulose 7-phosphate + D-Glyceraldehyde 3-phosphate <=> D-Erythrose 4-phosphate + D-Fructose 6-phosphate (R08575, EC 2.2.1.2). Catalysed by transaldolase: BBN63_09145, BBN63_26910.
8) D-Erythrose 4-phosphate + D-Xylulose 5-phosphate <=> D-Fructose 6-phosphate + D-Glyceraldehyde 3-phosphate. D-Fructose 6-phosphate + D-Glyceraldehyde 3-phosphate <=> D-Erythrose 4-phosphate + D-Xylulose 5-phosphate (R01067, EC 2.2.1.1). Catalysed by transketolase: BBN63_05185, BBN63_26915.
9) D-Fructose 6-phosphate <=> alpha-D-Glucose 6-phosphate. alpha-D-Glucose 6-phosphate <=> D-Fructose 6-phosphate (R13199, EC 5.3.1.9). Catalysed by glucose-6-phosphate isomerase: BBN63_26855.
10) alpha-D-Glucose 6-phosphate <=> beta-D-Glucose 6-phosphate (R02739, EC 5.3.1.9). Catalysed by glucose-6-phosphate isomerase: BBN63_26855.

Valine/isoleucine biosynthesis, pyruvate => valine / 2-oxobutanoate => isoleucine (module M00019, complete in this genome)
1) Pyruvate <=> (S)-2-Acetolactate. (S)-2-Acetolactate + CO2 <=> 2 Pyruvate (R00226, EC 2.2.1.6). Catalysed by acetolactate synthase I/II/III large subunit: BBN63_09170, BBN63_20720, BBN63_22890; acetolactate synthase I/III small subunit: BBN63_09165.
2) (S)-2-Acetolactate <=> 3-Hydroxy-3-methyl-2-oxobutanoic acid (R05071, EC 1.1.1.86). Catalysed by ketol-acid reductoisomerase: BBN63_09160.
3) 3-Hydroxy-3-methyl-2-oxobutanoic acid => (R)-2,3-Dihydroxy-3-methylbutanoate. (R)-2,3-Dihydroxy-3-methylbutanoate + NADP+ <=> 3-Hydroxy-3-methyl-2-oxobutanoic acid + NADPH + H+ (R04440, EC 1.1.1.86). Catalysed by ketol-acid reductoisomerase: BBN63_09160.
Alternative to steps 2-3: (S)-2-Acetolactate => (R)-2,3-Dihydroxy-3-methylbutanoate. (R)-2,3-Dihydroxy-3-methylbutanoate + NADP+ <=> (S)-2-Acetolactate + NADPH + H+ (R04439, EC 1.1.1.86). Catalysed by ketol-acid reductoisomerase: BBN63_09160.
4) (R)-2,3-Dihydroxy-3-methylbutanoate <=> 3-Methyl-2-oxobutanoic acid. (R)-2,3-Dihydroxy-3-methylbutanoate <=> 3-Methyl-2-oxobutanoic acid + H2O (R04441, EC 4.2.1.9). Catalysed by dihydroxy-acid dehydratase: BBN63_14005.
5) 3-Methyl-2-oxobutanoic acid <=> L-Valine. L-Valine + 2-Oxoglutarate <=> 3-Methyl-2-oxobutanoic acid + L-Glutamate (R01214, EC 2.6.1.42). Catalysed by branched-chain amino acid aminotransferase: BBN63_09095, BBN63_29020.
6) New starting compound: 2-Oxobutanoate <=> (S)-2-Aceto-2-hydroxybutanoate. Pyruvate + 2-Oxobutanoate <=> (S)-2-Aceto-2-hydroxybutanoate + CO2 (R08648, EC 2.2.1.6). Catalysed by acetolactate synthase I/II/III large subunit: BBN63_09170, BBN63_20720, BBN63_22890; acetolactate synthase I/III small subunit: BBN63_09165.
7) (S)-2-Aceto-2-hydroxybutanoate <=> (R)-3-Hydroxy-3-methyl-2-oxopentanoate (R05069, EC 1.1.1.86). Catalysed by ketol-acid reductoisomerase: BBN63_09160.
8) (R)-3-Hydroxy-3-methyl-2-oxopentanoate => (R)-2,3-Dihydroxy-3-methylpentanoate. (R)-2,3-Dihydroxy-3-methylpentanoate + NADP+ <=> (R)-3-Hydroxy-3-methyl-2-oxopentanoate + NADPH + H+ (R05068, EC 1.1.1.86). Catalysed by ketol-acid reductoisomerase: BBN63_09160.
9) (R)-2,3-Dihydroxy-3-methylpentanoate <=> (S)-3-Methyl-2-oxopentanoic acid. (R)-2,3-Dihydroxy-3-methylpentanoate <=> (S)-3-Methyl-2-oxopentanoic acid + H2O (R05070, EC 4.2.1.9). Catalysed by dihydroxy-acid dehydratase: BBN63_14005.
10) (S)-3-Methyl-2-oxopentanoic acid <=> L-Isoleucine. L-Isoleucine + 2-Oxoglutarate <=> (S)-3-Methyl-2-oxopentanoic acid + L-Glutamate (R02199, EC 2.6.1.42). Catalysed by branched-chain amino acid aminotransferase: BBN63_09095, BBN63_29020.

De novo purine biosynthesis, PRPP + glutamine => IMP (module M00048, complete in this genome)
1) 5-Phospho-alpha-D-ribose 1-diphosphate + L-Glutamine <=> 5-Phosphoribosylamine. 5-Phosphoribosylamine + Diphosphate + L-Glutamate <=> L-Glutamine + 5-Phospho-alpha-D-ribose 1-diphosphate + H2O (R01072, EC 2.4.2.14). Catalysed by amidophosphoribosyltransferase: BBN63_17950.
2) 5-Phosphoribosylamine <=> 5'-Phosphoribosylglycinamide. ATP + 5-Phosphoribosylamine + Glycine <=> ADP + Orthophosphate + 5'-Phosphoribosylglycinamide (R04144, EC 6.3.4.13). Catalysed by phosphoribosylamine---glycine ligase: BBN63_17865.
3) 5'-Phosphoribosylglycinamide <=> 5'-Phosphoribosyl-N-formylglycinamide. 10-Formyltetrahydrofolate + 5'-Phosphoribosylglycinamide <=> Tetrahydrofolate + 5'-Phosphoribosyl-N-formylglycinamide (R04325, EC 2.1.2.2). Catalysed by phosphoribosylglycinamide formyltransferase 1: BBN63_12375.
4) 5'-Phosphoribosyl-N-formylglycinamide <=> 2-(Formamido)-N1-(5'-phosphoribosyl)acetamidine. ATP + 5'-Phosphoribosyl-N-formylglycinamide + L-Glutamine + H2O <=> ADP + Orthophosphate + 2-(Formamido)-N1-(5'-phosphoribosyl)acetamidine + L-Glutamate (R04463, EC 6.3.5.3). Catalysed by phosphoribosylformylglycinamidine synthase subunit PurS: BBN63_17925; phosphoribosylformylglycinamidine synthase subunit PurQ / glutaminase: BBN63_17930; phosphoribosylformylglycinamidine synthase subunit PurL: BBN63_17935.
5) 2-(Formamido)-N1-(5'-phosphoribosyl)acetamidine <=> Aminoimidazole ribotide. ATP + 2-(Formamido)-N1-(5'-phosphoribosyl)acetamidine <=> ADP + Orthophosphate + Aminoimidazole ribotide (R04208, EC 6.3.3.1). Catalysed by phosphoribosylformylglycinamidine cyclo-ligase: BBN63_17955.
6) Aminoimidazole ribotide <=> 5-Carboxyamino-1-(5-phospho-D-ribosyl)imidazole. ATP + Aminoimidazole ribotide + HCO3- <=> ADP + Orthophosphate + 5-Carboxyamino-1-(5-phospho-D-ribosyl)imidazole (R07404, EC 6.3.4.18). Catalysed by 5-(carboxyamino)imidazole ribonucleotide synthase: BBN63_21510.
7) 5-Carboxyamino-1-(5-phospho-D-ribosyl)imidazole <=> 1-(5-Phospho-D-ribosyl)-5-amino-4-imidazolecarboxylate (R07405, EC 5.4.99.18). Catalysed by 5-(carboxyamino)imidazole ribonucleotide mutase: BBN63_21515.
8) 1-(5-Phospho-D-ribosyl)-5-amino-4-imidazolecarboxylate <=> 1-(5'-Phosphoribosyl)-5-amino-4-(N-succinocarboxamide)-imidazole. ATP + 1-(5-Phospho-D-ribosyl)-5-amino-4-imidazolecarboxylate + L-Aspartate <=> ADP + Orthophosphate + 1-(5'-Phosphoribosyl)-5-amino-4-(N-succinocarboxamide)-imidazole (R04591, EC 6.3.2.6). Catalysed by phosphoribosylaminoimidazole-succinocarboxamide synthase: BBN63_17880.
9) 1-(5'-Phosphoribosyl)-5-amino-4-(N-succinocarboxamide)-imidazole <=> 1-(5'-Phosphoribosyl)-5-amino-4-imidazolecarboxamide. 1-(5'-Phosphoribosyl)-5-amino-4-(N-succinocarboxamide)-imidazole <=> Fumarate + 1-(5'-Phosphoribosyl)-5-amino-4-imidazolecarboxamide (R04559, EC 4.3.2.2). Catalysed by adenylosuccinate lyase: BBN63_30460.
10) 1-(5'-Phosphoribosyl)-5-amino-4-imidazolecarboxamide <=> 1-(5'-Phosphoribosyl)-5-formamido-4-imidazolecarboxamide. 10-Formyltetrahydrofolate + 1-(5'-Phosphoribosyl)-5-amino-4-imidazolecarboxamide <=> Tetrahydrofolate + 1-(5'-Phosphoribosyl)-5-formamido-4-imidazolecarboxamide (R04560, EC 2.1.2.3). Catalysed by phosphoribosylaminoimidazolecarboxamide formyltransferase / IMP cyclohydrolase: BBN63_12370.
11) 1-(5'-Phosphoribosyl)-5-formamido-4-imidazolecarboxamide <=> IMP. IMP + H2O <=> 1-(5'-Phosphoribosyl)-5-formamido-4-imidazolecarboxamide (R01127, EC 3.5.4.10). Catalysed by phosphoribosylaminoimidazolecarboxamide formyltransferase / IMP cyclohydrolase: BBN63_12370.

Glycolysis (Embden-Meyerhof pathway), glucose => pyruvate (module M00001, complete in this genome)
1) alpha-D-Glucose <=> alpha-D-Glucose 6-phosphate. ATP + alpha-D-Glucose <=> ADP + alpha-D-Glucose 6-phosphate (R01786, EC 2.7.1.2). Catalysed by glucokinase: BBN63_18960, BBN63_25955, BBN63_31340. Alternatively: Polyphosphate + alpha-D-Glucose <=> Polyphosphate + alpha-D-Glucose 6-phosphate (R02189, EC 2.7.1.63). Catalysed by polyphosphate glucokinase: BBN63_11285.
2) alpha-D-Glucose 6-phosphate <=> D-Fructose 6-phosphate. Reaction R13199 (BBN63_26855), as in step 9 of module M00004.
3) D-Fructose 6-phosphate <=> D-Fructose 1,6-bisphosphate. ATP + D-Fructose 6-phosphate <=> ADP + D-Fructose 1,6-bisphosphate (R00756, EC 2.7.1.11). Catalysed by ATP-dependent phosphofructokinase / diphosphate-dependent phosphofructokinase: BBN63_09715, BBN63_25990, BBN63_30645.
4) D-Fructose 1,6-bisphosphate <=> Glycerone phosphate + D-Glyceraldehyde 3-phosphate (R01068, EC 4.1.2.13). Catalysed by fructose-bisphosphate aldolase, class II: BBN63_03125, BBN63_15075, BBN63_18945.
5) Glycerone phosphate <=> D-Glyceraldehyde 3-phosphate. D-Glyceraldehyde 3-phosphate <=> Glycerone phosphate (R01015, EC 5.3.1.1). Catalysed by triosephosphate isomerase (TIM): BBN63_26835.
6) D-Glyceraldehyde 3-phosphate <=> 3-Phospho-D-glyceroyl phosphate. D-Glyceraldehyde 3-phosphate + Orthophosphate + NAD+ <=> 3-Phospho-D-glyceroyl phosphate + NADH + H+ (R01061, EC 1.2.1.12). Catalysed by glyceraldehyde 3-phosphate dehydrogenase (phosphorylating): BBN63_26825, BBN63_30775.
7) 3-Phospho-D-glyceroyl phosphate <=> 3-Phospho-D-glycerate. ATP + 3-Phospho-D-glycerate <=> ADP + 3-Phospho-D-glyceroyl phosphate (R01512, EC 2.7.2.3). Catalysed by phosphoglycerate kinase: BBN63_26830.
8) 3-Phospho-D-glycerate <=> 2-Phospho-D-glycerate. 2-Phospho-D-glycerate <=> 3-Phospho-D-glycerate (R01518, EC 5.4.2.11). Catalysed by 2,3-bisphosphoglycerate-dependent phosphoglycerate mutase: BBN63_18790, BBN63_32090; 2,3-bisphosphoglycerate-dependent phosphoglycerate mutase: BBN63_15460, BBN63_34270.
9) 2-Phospho-D-glycerate <=> Phosphoenolpyruvate. 2-Phospho-D-glycerate <=> Phosphoenolpyruvate + H2O (R00658, EC 4.2.1.11). Catalysed by enolase 1/2/3: BBN63_21165.
10) Phosphoenolpyruvate <=> Pyruvate. ATP + Pyruvate <=> ADP + Phosphoenolpyruvate (R00200, EC 2.7.1.40). Catalysed by pyruvate kinase: BBN63_09730, BBN63_26570.

Histidine biosynthesis, PRPP => histidine (module M00026, complete in this genome)
1) 5-Phospho-alpha-D-ribose 1-diphosphate <=> 1-(5-Phospho-D-ribosyl)-ATP. 1-(5-Phospho-D-ribosyl)-ATP + Diphosphate <=> ATP + 5-Phospho-alpha-D-ribose 1-diphosphate (R01071, EC 2.4.2.17). Catalysed by ATP phosphoribosyltransferase: BBN63_29570.
2) 1-(5-Phospho-D-ribosyl)-ATP <=> Phosphoribosyl-AMP. 1-(5-Phospho-D-ribosyl)-ATP + H2O <=> Phosphoribosyl-AMP + Diphosphate (R04035, EC 3.6.1.31). Catalysed by phosphoribosyl-ATP pyrophosphohydrolase: BBN63_29565.
3) Phosphoribosyl-AMP <=> 5-(5-Phospho-D-ribosylaminoformimino)-1-(5-phosphoribosyl)-imidazole-4-carboxamide. Phosphoribosyl-AMP + H2O <=> 5-(5-Phospho-D-ribosylaminoformimino)-1-(5-phosphoribosyl)-imidazole-4-carboxamide (R04037, EC 3.5.4.19). Catalysed by phosphoribosyl-AMP cyclohydrolase: BBN63_26390.
4) 5-(5-Phospho-D-ribosylaminoformimino)-1-(5-phosphoribosyl)-imidazole-4-carboxamide <=> N-(5'-Phospho-D-1'-ribulosylformimino)-5-amino-1-(5''-phospho-D-ribosyl)-4-imidazolecarboxamide (R04640, EC 5.3.1.16). Catalysed by phosphoribosyl isomerase A: BBN63_26340.
5) N-(5'-Phospho-D-1'-ribulosylformimino)-5-amino-1-(5''-phospho-D-ribosyl)-4-imidazolecarboxamide <=> D-erythro-1-(Imidazol-4-yl)glycerol 3-phosphate. N-(5'-Phospho-D-1'-ribulosylformimino)-5-amino-1-(5''-phospho-D-ribosyl)-4-imidazolecarboxamide + L-Glutamine <=> D-erythro-1-(Imidazol-4-yl)glycerol 3-phosphate + 1-(5'-Phosphoribosyl)-5-amino-4-imidazolecarboxamide + L-Glutamate (R04558, EC 4.3.2.10). Catalysed by imidazole glycerol-phosphate synthase subunit HisF: BBN63_26350; imidazole glycerol-phosphate synthase subunit HisH: BBN63_26335.
6) D-erythro-1-(Imidazol-4-yl)glycerol 3-phosphate <=> 3-(Imidazol-4-yl)-2-oxopropyl phosphate. D-erythro-1-(Imidazol-4-yl)glycerol 3-phosphate <=> 3-(Imidazol-4-yl)-2-oxopropyl phosphate + H2O (R03457, EC 4.2.1.19). Catalysed by imidazoleglycerol-phosphate dehydratase: BBN63_26330.
7) 3-(Imidazol-4-yl)-2-oxopropyl phosphate <=> L-Histidinol phosphate. L-Histidinol phosphate + 2-Oxoglutarate <=> 3-(Imidazol-4-yl)-2-oxopropyl phosphate + L-Glutamate (R03243, EC 2.6.1.9). Catalysed by histidinol-phosphate aminotransferase: BBN63_17025, BBN63_26325, BBN63_27185.
8) L-Histidinol phosphate <=> L-Histidinol. L-Histidinol phosphate + H2O <=> L-Histidinol + Orthophosphate (R03013, EC 3.1.3.15). Catalysed by histidinol-phosphatase: BBN63_10685.
9) L-Histidinol <=> L-Histidinal. L-Histidinol + NAD+ <=> L-Histidinal + NADH + H+ (R03012, EC 1.1.1.23). Catalysed by histidinol dehydrogenase: BBN63_26320.
10) L-Histidinal <=> L-Histidine. L-Histidinal + H2O + NAD+ <=> L-Histidine + NADH + H+ (R01163, EC 1.1.1.23). Catalysed by histidinol dehydrogenase: BBN63_26320.

Lysine biosynthesis, succinyl-DAP pathway, aspartate => lysine (module M00016, complete in this genome)
1) L-Aspartate <=> 4-Phospho-L-aspartate. ATP + L-Aspartate <=> ADP + 4-Phospho-L-aspartate (R00480, EC 2.7.2.4). Catalysed by aspartate kinase: BBN63_14790.
2) 4-Phospho-L-aspartate <=> L-Aspartate 4-semialdehyde. L-Aspartate 4-semialdehyde + Orthophosphate + NADP+ <=> 4-Phospho-L-aspartate + NADPH + H+ (R02291, EC 1.2.1.11). Catalysed by aspartate-semialdehyde dehydrogenase: BBN63_14785, BBN63_23345.
3) L-Aspartate 4-semialdehyde <=> (2S,4S)-4-Hydroxy-2,3,4,5-tetrahydrodipicolinate. L-Aspartate 4-semialdehyde + Pyruvate <=> (2S,4S)-4-Hydroxy-2,3,4,5-tetrahydrodipicolinate + H2O (R10147, EC 4.3.3.7). Catalysed by 4-hydroxy-tetrahydrodipicolinate synthase: BBN63_01635, BBN63_08165, BBN63_16125, BBN63_29995.
4) (2S,4S)-4-Hydroxy-2,3,4,5-tetrahydrodipicolinate <=> 2,3,4,5-Tetrahydrodipicolinate. 2,3,4,5-Tetrahydrodipicolinate + NAD+ + H2O <=> (2S,4S)-4-Hydroxy-2,3,4,5-tetrahydrodipicolinate + NADH + H+ (R04198, EC 1.17.1.8). Catalysed by 4-hydroxy-tetrahydrodipicolinate reductase: BBN63_08195. Alternatively: 2,3,4,5-Tetrahydrodipicolinate + NADP+ + H2O <=> (2S,4S)-4-Hydroxy-2,3,4,5-tetrahydrodipicolinate + NADPH + H+ (R04199, EC 1.17.1.8). Catalysed by 4-hydroxy-tetrahydrodipicolinate reductase: BBN63_08195.
5) 2,3,4,5-Tetrahydrodipicolinate <=> N-Succinyl-2-L-amino-6-oxoheptanedioate. Succinyl-CoA + 2,3,4,5-Tetrahydrodipicolinate + H2O <=> CoA + N-Succinyl-2-L-amino-6-oxoheptanedioate (R04365, EC 2.3.1.117). Catalysed by 2,3,4,5-tetrahydropyridine-2,6-dicarboxylate N-succinyltransferase: BBN63_27025.
6) N-Succinyl-2-L-amino-6-oxoheptanedioate <=> N-Succinyl-LL-2,6-diaminoheptanedioate. N-Succinyl-LL-2,6-diaminoheptanedioate + 2-Oxoglutarate <=> N-Succinyl-2-L-amino-6-oxoheptanedioate + L-Glutamate (R04475, EC 2.6.1.17). Catalysed by acetylornithine/N-succinyldiaminopimelate aminotransferase: BBN63_28845; N-succinyldiaminopimelate aminotransferase: BBN63_15110.
7) N-Succinyl-LL-2,6-diaminoheptanedioate <=> LL-2,6-Diaminoheptanedioate. N-Succinyl-LL-2,6-diaminoheptanedioate + H2O <=> Succinate + LL-2,6-Diaminoheptanedioate (R02734, EC 3.5.1.18). Catalysed by succinyl-diaminopimelate desuccinylase: BBN63_11040.
8) LL-2,6-Diaminoheptanedioate <=> meso-2,6-Diaminoheptanedioate (R02735, EC 5.1.1.7). Catalysed by diaminopimelate epimerase: BBN63_07925.
9) meso-2,6-Diaminoheptanedioate <=> L-Lysine. meso-2,6-Diaminoheptanedioate <=> L-Lysine + CO2 (R00451, EC 4.1.1.20). Catalysed by diaminopimelate decarboxylase: BBN63_01180, BBN63_06800, BBN63_10100, BBN63_21315.

Heme biosynthesis, plants and bacteria, glutamate => heme (module M00121, complete in this genome)
1) L-Glutamate <=> L-Glutamyl-tRNA(Glu). tRNA(Glu) + L-Glutamate + ATP <=> L-Glutamyl-tRNA(Glu) + Diphosphate + AMP (R05578, EC 6.1.1.17). Catalysed by glutamyl-tRNA synthetase: BBN63_08965.
2) L-Glutamyl-tRNA(Glu) <=> (S)-4-Amino-5-oxopentanoate. L-Glutamyl-tRNA(Glu) + NADPH + H+ <=> (S)-4-Amino-5-oxopentanoate + tRNA(Glu) + NADP+ (R04109, EC 1.2.1.70). Catalysed by glutamyl-tRNA reductase: BBN63_13870.
3) (S)-4-Amino-5-oxopentanoate <=> 5-Aminolevulinate. 5-Aminolevulinate <=> (S)-4-Amino-5-oxopentanoate (R02272, EC 5.4.3.8). Catalysed by glutamate-1-semialdehyde 2,1-aminomutase: BBN63_13575.
4) 5-Aminolevulinate <=> Porphobilinogen. 2 5-Aminolevulinate <=> Porphobilinogen + 2 H2O (R00036, EC 4.2.1.24). Catalysed by porphobilinogen synthase: BBN63_13855.
5) Porphobilinogen <=> Hydroxymethylbilane. 4 Porphobilinogen + H2O <=> Hydroxymethylbilane + 4 Ammonia (R00084, EC 2.5.1.61). Catalysed by hydroxymethylbilane synthase: BBN63_02135, BBN63_13865.
6) Hydroxymethylbilane <=> Uroporphyrinogen III. Hydroxymethylbilane <=> Uroporphyrinogen III + H2O (R03165, EC 4.2.1.75). Catalysed by uroporphyrinogen-III synthase: BBN63_21985; uroporphyrinogen III methyltransferase / synthase: BBN63_13860.
7) Uroporphyrinogen III <=> Coproporphyrinogen III. Uroporphyrinogen III <=> Coproporphyrinogen III + 4 CO2 (R03197, EC 4.1.1.37). Catalysed by uroporphyrinogen decarboxylase: BBN63_06620.
8) Coproporphyrinogen III <=> Protoporphyrinogen IX. Coproporphyrinogen III + 2 S-Adenosyl-L-methionine <=> Protoporphyrinogen IX + 2 CO2 + 2 L-Methionine + 2 5'-Deoxyadenosine (R06895, EC 1.3.98.3). Catalysed by oxygen-independent coproporphyrinogen III oxidase: BBN63_04380.
9) Protoporphyrinogen IX <=> Protoporphyrin. Protoporphyrinogen IX + 3 Oxygen <=> Protoporphyrin + 3 Hydrogen peroxide (R03222, EC 1.3.3.4). Catalysed by protoporphyrinogen/coproporphyrinogen III oxidase: BBN63_06605, BBN63_20055.
10) Protoporphyrin <=> Heme. Protoporphyrin + Fe2+ <=> Heme + 2 H+ (R00310, EC 4.98.1.1). Catalysed by protoporphyrin/coproporphyrin ferrochelatase: BBN63_07580.

Cobalamin biosynthesis, cobyrinate a,c-diamide => cobalamin (module M00122, complete in this genome)
1) Cob(II)yrinate a,c diamide <=> Adenosyl cobyrinate a,c diamide. 2 ATP + 2 Cob(II)yrinate a,c diamide + [Reduced NADPH---hemoprotein reductase] <=> 2 Triphosphate + 2 Adenosyl cobyrinate a,c diamide + [Oxidized NADPH---hemoprotein reductase] (R12184, EC 2.5.1.17). Catalysed by cob(I)alamin adenosyltransferase: BBN63_09965; cob(I)alamin adenosyltransferase: BBN63_27230.
2) Adenosyl cobyrinate a,c diamide <=> Adenosyl cobyrinate hexaamide. Adenosyl cobyrinate a,c diamide + 4 L-Glutamine + 4 ATP + 4 H2O <=> Adenosyl cobyrinate hexaamide + 4 L-Glutamate + 4 Orthophosphate + 4 ADP (R05225, EC 6.3.5.10). Catalysed by adenosylcobyric acid synthase: BBN63_27245.
3) Adenosyl cobyrinate hexaamide <=> Adenosyl cobinamide. ATP + Adenosyl cobyrinate hexaamide + (R)-1-Aminopropan-2-ol <=> ADP + Orthophosphate + Adenosyl cobinamide (R07302, EC 6.3.1.10). Catalysed by adenosylcobinamide-phosphate synthase: BBN63_27250.
4) Adenosyl cobinamide <=> Adenosyl cobinamide phosphate. Adenosyl cobinamide + ATP <=> Adenosyl cobinamide phosphate + ADP (R05221, EC 2.7.1.156). Catalysed by adenosylcobinamide kinase / adenosylcobinamide-phosphate guanylyltransferase: BBN63_25750. Alternatively: Adenosyl cobinamide + GTP <=> Adenosyl cobinamide phosphate + GDP (R06558, EC 2.7.1.156). Catalysed by adenosylcobinamide kinase / adenosylcobinamide-phosphate guanylyltransferase: BBN63_25750.
Alternative to steps 3-4: Adenosyl cobyrinate hexaamide <=> Adenosyl cobinamide phosphate. Adenosyl cobyrinate hexaamide + D-1-Aminopropan-2-ol O-phosphate + ATP <=> Adenosyl cobinamide phosphate + ADP + Orthophosphate (R06529, EC 6.3.1.10). Catalysed by adenosylcobinamide-phosphate synthase: BBN63_27250.
5) Adenosyl cobinamide phosphate <=> Adenosine-GDP-cobinamide. Adenosyl cobinamide phosphate + GTP <=> Adenosine-GDP-cobinamide + Diphosphate (R05222, EC 2.7.7.62). Catalysed by adenosylcobinamide kinase / adenosylcobinamide-phosphate guanylyltransferase: BBN63_25750.
6) New starting compound: Dimethylbenzimidazole <=> N1-(5-Phospho-alpha-D-ribosyl)-5,6-dimethylbenzimidazole. Nicotinate D-ribonucleotide + Dimethylbenzimidazole <=> Nicotinate + N1-(5-Phospho-alpha-D-ribosyl)-5,6-dimethylbenzimidazole + H+ (R04148, EC 2.4.2.21). Catalysed by nicotinate-nucleotide--dimethylbenzimidazole phosphoribosyltransferase: BBN63_25745, BBN63_28950.
7) N1-(5-Phospho-alpha-D-ribosyl)-5,6-dimethylbenzimidazole <=> alpha-Ribazole. N1-(5-Phospho-alpha-D-ribosyl)-5,6-dimethylbenzimidazole + H2O <=> alpha-Ribazole + Orthophosphate (R04594, EC 3.1.3.73). Catalysed by ribonuclease H / adenosylcobalamin/alpha-ribazole phosphatase: BBN63_24835.
8) Adenosine-GDP-cobinamide + alpha-Ribazole <=> Cobamide coenzyme. Cobamide coenzyme + GMP <=> Adenosine-GDP-cobinamide + alpha-Ribazole (R05223, EC 2.7.8.26). Catalysed by adenosylcobinamide-GDP ribazoletransferase: BBN63_25735.
